AGORA2 Bdellovibrio bacteriovorus W: Terpenoid backbone biosynthesis
Organism: Bdellovibrio bacteriovorus W
4 reactions and 1 gene.

1. geranylgeranyltranstransferase (GGTT), EC 2.5.1.81
   2-trans,6-trans,10-trans-geranylgeranyl diphosphate(3-) + Isopentenyl diphosphate → all-trans-Pentaprenyl diphosphate + Diphosphate  (cytosol)
   Genes: BDW_RS01930

2. trans-pentaprenyltranstransferase (PPTT), EC 2.5.1.90
   Isopentenyl diphosphate + all-trans-Pentaprenyl diphosphate → all-trans-Hexaprenyl diphosphate + Diphosphate  (cytosol)
   Genes: BDW_RS01930

3. trans-hexaprenyltranstransferase (HEXTT), EC 2.5.1.30
   all-trans-Hexaprenyl diphosphate + Isopentenyl diphosphate → all-trans-Heptaprenyl diphosphate + Diphosphate  (cytosol)
   Genes: BDW_RS01930

4. all-trans-Heptaprenyltransferase (HETT), EC 2.5.1.90
   all-trans-Heptaprenyl diphosphate + Isopentenyl diphosphate → all-trans-Octaprenyl diphosphate + Diphosphate  (cytosol)
   Genes: BDW_RS01930